One subsystem of Microcystis_aeruginosa_PCC_7941_net_KBase_model (jackmeersman/ComputationalBiologyResearch), a genome-scale metabolic model of Microcystis aeruginosa PCC 7941: 14 reactions and 11 genes.
The model file names no subsystems; reactions are grouped by the subsystem or pathway that their identifiers have in BiGG, VMH, KEGG or MetaCyc, so a group may be only a fragment of its pathway.

1. dimethyallyl diphosphate:NADP+ oxidoreductase, EC 1.17.1.2
   NADPH + H+ + 1-Hydroxy-2-methyl-2-butenyl 4-diphosphate => H2O + NADP + DMAPP  (cytosol_0)
   Genes: kb|g.26112.CDS.3048

2. Isopentenyl-diphosphate delta3-delta2-isomerase, EC 5.3.3.2
   Isopentenyldiphosphate <=> DMAPP  (cytosol_0)
   Genes: kb|g.26112.CDS.963

3. Dimethylallyl-diphosphate:isopentenyl-diphosphate, EC 2.5.1.1
   Isopentenyldiphosphate + DMAPP => PPi + H+ + Geranyldiphosphate  (cytosol_0)
   Genes: (kb|g.26112.CDS.4837) and (kb|g.26112.CDS.4837) and (kb|g.26112.CDS.4837)

4. Geranyl-diphosphate:isopentenyl-diphosphate geranyltrans-transferase, EC 2.5.1.10
   Isopentenyldiphosphate + Geranyldiphosphate => PPi + H+ + Farnesyldiphosphate  (cytosol_0)
   Genes: ((kb|g.26112.CDS.199)) or ((kb|g.26112.CDS.4837) and (kb|g.26112.CDS.4837) and (kb|g.26112.CDS.4837)) or ((kb|g.26112.CDS.4837))

5. trans trans Farnesyl diphosphate isopentenyl diphosphate farnesyltranstransferase, EC 2.5.1.29
   Isopentenyldiphosphate + Farnesyldiphosphate => PPi + H+ + Geranylgeranyl diphosphate  (cytosol_0)
   Genes: ((kb|g.26112.CDS.4837)) or ((kb|g.26112.CDS.199)) or ((kb|g.26112.CDS.4184))

6. Undecaprenyl diphosphate synthase, EC 2.5.1.31
   8 Isopentenyldiphosphate + Farnesyldiphosphate <=> 8 PPi + 8 H+ + Bactoprenyl diphosphate  (cytosol_0)
   Genes: kb|g.26112.CDS.1251

7. 1-Deoxy-D-xylulose-5-phosphate isomeroreductase, EC 1.1.1.267
   NADP + 2-C-methyl-D-erythritol4-phosphate <=> NADPH + H+ + 1-deoxy-D-xylulose5-phosphate  (cytosol_0)
   Genes: kb|g.26112.CDS.4198

8. 1-hydroxy-2-methyl-2-(E)-butenyl 4-diphosphate reductase (dmpp), EC 1.17.1.2
   NADH + H+ + 1-Hydroxy-2-methyl-2-butenyl 4-diphosphate => H2O + NAD + DMAPP  (cytosol_0)
   Genes: kb|g.26112.CDS.3048

9. ATP:(R)-mevalonate 5-phosphotransferase, EC 2.7.1.36
   ATP + Mevalonic acid <=> ADP + H+ + 5-phosphomevalonate  (cytosol_0)
   Genes: kb|g.26112.CDS.714

10. isopentenyl diphosphate NAD oxidoreductase, EC 1.17.1.2
   NADH + H+ + 1-Hydroxy-2-methyl-2-butenyl 4-diphosphate => H2O + NAD + Isopentenyldiphosphate  (cytosol_0)
   Genes: kb|g.26112.CDS.3048

11. CTP: 2-C-Methyl-D-erythritol 4-phosphate cytidylyltransferase, EC 2.7.7.60
   CTP + 2-C-methyl-D-erythritol4-phosphate <=> PPi + 4--cytidine5-diphospho-2-C-methyl-D-erythritol  (cytosol_0)
   Genes: kb|g.26112.CDS.1145

12. ATP 4 Cytidine 5 diphospho 2 C methyl D erythritol 2 phosphotransferase, EC 2.7.1.148
   ATP + 4--cytidine5-diphospho-2-C-methyl-D-erythritol <=> ADP + H+ + 2-phospho-4--cytidine5-diphospho-2-C-methyl-D-erythritol  (cytosol_0)
   Genes: kb|g.26112.CDS.2352

13. 2 Phospho 4 cytidine 5 diphospho 2 C methyl D erythritol CMP lyase cyclizing, EC 4.6.1.12
   2-phospho-4--cytidine5-diphospho-2-C-methyl-D-erythritol <=> CMP + 2-C-methyl-D-erythritol2-4-cyclodiphosphate  (cytosol_0)
   Genes: kb|g.26112.CDS.160

14. isopentenyl-diphosphate:NAD(P)+ oxidoreductase, EC 1.17.1.2
   NADPH + H+ + 1-Hydroxy-2-methyl-2-butenyl 4-diphosphate => H2O + NADP + Isopentenyldiphosphate  (cytosol_0)
   Genes: kb|g.26112.CDS.3048

Subsystem: Terpenoid backbone biosynthesis